SRR9206474.asm1 (Gibbons-Lab/2021_microbiome_course_data): Pyrimidine catabolism
Organism: an organism or community that the file does not name
3 reactions and 3 genes.
The model file names no subsystems; reactions are grouped by the subsystem or pathway that their identifiers have in BiGG, VMH, KEGG or MetaCyc, so a group may be only a fragment of its pathway.

1. Dihydropyrimidinase (dihydrothymine), EC 3.5.2.2
   5,6-Dihydrothymine + H2O => 3-Ureidoisobutyrate + H+  (cytosol)
   Genes: k141_1841_30

2. Dihydrouracil dehydrogenase (NADP), EC 1.3.1.2
   5,6-dihydrouracil + NADP+ <=> H+ + NADPH + Uracil  (cytosol)
   Genes: k141_1885_37 or (k141_1614_30 and k141_1885_37)

3. Dihydrothymin dehydrogenase (NADP), EC 1.3.1.2
   5,6-Dihydrothymine + NADP+ <=> H+ + NADPH + Thymine  (cytosol)
   Genes: k141_1885_37 or (k141_1614_30 and k141_1885_37)